# Biosynthesis of amino acids - Corynebacterium fournieri
KEGG pathway cfou01230
Organism: Corynebacterium fournieri (Prokaryotes > Bacteria > Actinomycetota > Corynebacterium)
Genes are placed on KEGG's reference pathway by orthology. The organism may not use every step.
Class: Pathway map

Valine/isoleucine biosynthesis, pyruvate => valine / 2-oxobutanoate => isoleucine (module M00019, complete in this genome)
1) Pyruvate => (S)-2-Acetolactate. (S)-2-Acetolactate + CO2 <=> 2 Pyruvate (R00226, EC 2.2.1.6). Catalysed by acetolactate synthase I/II/III large subunit: ilvB (CFOUR_11015); acetolactate synthase I/III small subunit: ilvH (CFOUR_04960).
2) (S)-2-Acetolactate <=> 3-Hydroxy-3-methyl-2-oxobutanoic acid (R05071, EC 1.1.1.86). Catalysed by ketol-acid reductoisomerase: ilvC (CFOUR_04965).
3) 3-Hydroxy-3-methyl-2-oxobutanoic acid => (R)-2,3-Dihydroxy-3-methylbutanoate. (R)-2,3-Dihydroxy-3-methylbutanoate + NADP+ <=> 3-Hydroxy-3-methyl-2-oxobutanoic acid + NADPH + H+ (R04440, EC 1.1.1.86). Catalysed by ketol-acid reductoisomerase: ilvC.
  Alternative to steps 2-3: (S)-2-Acetolactate => (R)-2,3-Dihydroxy-3-methylbutanoate. (R)-2,3-Dihydroxy-3-methylbutanoate + NADP+ <=> (S)-2-Acetolactate + NADPH + H+ (R04439, EC 1.1.1.86). Catalysed by ketol-acid reductoisomerase: ilvC.
4) (R)-2,3-Dihydroxy-3-methylbutanoate => 3-Methyl-2-oxobutanoic acid. (R)-2,3-Dihydroxy-3-methylbutanoate <=> 3-Methyl-2-oxobutanoic acid + H2O (R04441, EC 4.2.1.9). Catalysed by dihydroxy-acid dehydratase: ilvD (CFOUR_04945).
5) 3-Methyl-2-oxobutanoic acid <=> L-Valine. L-Valine + 2-Oxoglutarate <=> 3-Methyl-2-oxobutanoic acid + L-Glutamate (R01214, EC 2.6.1.42). Catalysed by branched-chain amino acid aminotransferase: ilvE (CFOUR_07735).
6) New starting compound: 2-Oxobutanoate => (S)-2-Aceto-2-hydroxybutanoate. Pyruvate + 2-Oxobutanoate <=> (S)-2-Aceto-2-hydroxybutanoate + CO2 (R08648, EC 2.2.1.6). Catalysed by acetolactate synthase I/II/III large subunit: ilvB; acetolactate synthase I/III small subunit: ilvH.
7) (S)-2-Aceto-2-hydroxybutanoate <=> (R)-3-Hydroxy-3-methyl-2-oxopentanoate (R05069, EC 1.1.1.86). Catalysed by ketol-acid reductoisomerase: ilvC.
8) (R)-3-Hydroxy-3-methyl-2-oxopentanoate => (R)-2,3-Dihydroxy-3-methylpentanoate. (R)-2,3-Dihydroxy-3-methylpentanoate + NADP+ <=> (R)-3-Hydroxy-3-methyl-2-oxopentanoate + NADPH + H+ (R05068, EC 1.1.1.86). Catalysed by ketol-acid reductoisomerase: ilvC.
9) (R)-2,3-Dihydroxy-3-methylpentanoate => (S)-3-Methyl-2-oxopentanoic acid. (R)-2,3-Dihydroxy-3-methylpentanoate <=> (S)-3-Methyl-2-oxopentanoic acid + H2O (R05070, EC 4.2.1.9). Catalysed by dihydroxy-acid dehydratase: ilvD.
10) (S)-3-Methyl-2-oxopentanoic acid <=> L-Isoleucine. L-Isoleucine + 2-Oxoglutarate <=> (S)-3-Methyl-2-oxopentanoic acid + L-Glutamate (R02199, EC 2.6.1.42). Catalysed by branched-chain amino acid aminotransferase: ilvE.

Lysine biosynthesis, succinyl-DAP pathway, aspartate => lysine (module M00016, complete in this genome)
1) L-Aspartate => 4-Phospho-L-aspartate. ATP + L-Aspartate <=> ADP + 4-Phospho-L-aspartate (R00480, EC 2.7.2.4). Catalysed by aspartate kinase: lysC (CFOUR_00675).
2) 4-Phospho-L-aspartate => L-Aspartate 4-semialdehyde. L-Aspartate 4-semialdehyde + Orthophosphate + NADP+ <=> 4-Phospho-L-aspartate + NADPH + H+ (R02291, EC 1.2.1.11). Catalysed by aspartate-semialdehyde dehydrogenase: asd (CFOUR_00680).
3) L-Aspartate 4-semialdehyde => (2S,4S)-4-Hydroxy-2,3,4,5-tetrahydrodipicolinate. L-Aspartate 4-semialdehyde + Pyruvate <=> (2S,4S)-4-Hydroxy-2,3,4,5-tetrahydrodipicolinate + H2O (R10147, EC 4.3.3.7). Catalysed by 4-hydroxy-tetrahydrodipicolinate synthase: dapA (CFOUR_06855).
4) (2S,4S)-4-Hydroxy-2,3,4,5-tetrahydrodipicolinate => 2,3,4,5-Tetrahydrodipicolinate. 2,3,4,5-Tetrahydrodipicolinate + NAD+ + H2O <=> (2S,4S)-4-Hydroxy-2,3,4,5-tetrahydrodipicolinate + NADH + H+ (R04198, EC 1.17.1.8). Catalysed by 4-hydroxy-tetrahydrodipicolinate reductase: dapB (CFOUR_06865). Alternatively: 2,3,4,5-Tetrahydrodipicolinate + NADP+ + H2O <=> (2S,4S)-4-Hydroxy-2,3,4,5-tetrahydrodipicolinate + NADPH + H+ (R04199, EC 1.17.1.8). Catalysed by 4-hydroxy-tetrahydrodipicolinate reductase: dapB.
5) 2,3,4,5-Tetrahydrodipicolinate => N-Succinyl-2-L-amino-6-oxoheptanedioate. Succinyl-CoA + 2,3,4,5-Tetrahydrodipicolinate + H2O <=> CoA + N-Succinyl-2-L-amino-6-oxoheptanedioate (R04365, EC 2.3.1.117). Catalysed by 2,3,4,5-tetrahydropyridine-2,6-dicarboxylate N-succinyltransferase: dapD1 (CFOUR_04295), dapD2 (CFOUR_04310).
6) N-Succinyl-2-L-amino-6-oxoheptanedioate => N-Succinyl-LL-2,6-diaminoheptanedioate. N-Succinyl-LL-2,6-diaminoheptanedioate + 2-Oxoglutarate <=> N-Succinyl-2-L-amino-6-oxoheptanedioate + L-Glutamate (R04475, EC 2.6.1.17). Catalysed by acetylornithine/N-succinyldiaminopimelate aminotransferase: argD (CFOUR_05400).
7) N-Succinyl-LL-2,6-diaminoheptanedioate => LL-2,6-Diaminoheptanedioate. N-Succinyl-LL-2,6-diaminoheptanedioate + H2O <=> Succinate + LL-2,6-Diaminoheptanedioate (R02734, EC 3.5.1.18). Catalysed by succinyl-diaminopimelate desuccinylase: dapE2 (CFOUR_04315).
8) LL-2,6-Diaminoheptanedioate <=> meso-2,6-Diaminoheptanedioate (R02735, EC 5.1.1.7). Catalysed by diaminopimelate epimerase: dapF (CFOUR_06715).
9) meso-2,6-Diaminoheptanedioate => L-Lysine. meso-2,6-Diaminoheptanedioate <=> L-Lysine + CO2 (R00451, EC 4.1.1.20). Catalysed by diaminopimelate decarboxylase: lysA1 (CFOUR_04620), lysA3 (CFOUR_05110).

Methionine biosynthesis, aspartate => homoserine => methionine (module M00017, complete in this genome)
1) L-Aspartate => 4-Phospho-L-aspartate. Reaction R00480 (lysC), as in step 1 of module M00016.
2) 4-Phospho-L-aspartate => L-Aspartate 4-semialdehyde. Reaction R02291 (asd), as in step 2 of module M00016.
3) L-Aspartate 4-semialdehyde => L-Homoserine. L-Homoserine + NAD+ <=> L-Aspartate 4-semialdehyde + NADH + H+ (R01773, EC 1.1.1.3). Catalysed by homoserine dehydrogenase: hom (CFOUR_04625). Alternatively: L-Homoserine + NADP+ <=> L-Aspartate 4-semialdehyde + NADPH + H+ (R01775, EC 1.1.1.3). Catalysed by homoserine dehydrogenase: hom.
4) L-Homoserine => O-Succinyl-L-homoserine. Succinyl-CoA + L-Homoserine <=> CoA + O-Succinyl-L-homoserine (R01777, EC 2.3.1.46). Catalysed by homoserine O-acetyltransferase/O-succinyltransferase: metX (CFOUR_02210).
5) O-Succinyl-L-homoserine => L-Cystathionine. O-Succinyl-L-homoserine + L-Cysteine <=> L-Cystathionine + Succinate (R03260, EC 2.5.1.48). Catalysed by cystathionine gamma-synthase: metB (CFOUR_08800).
6) From the product of step 3: L-Homoserine => O-Phospho-L-homoserine. ATP + L-Homoserine <=> ADP + O-Phospho-L-homoserine (R01771, EC 2.7.1.39). Catalysed by homoserine kinase: thrB (CFOUR_04630).
7) O-Phospho-L-homoserine => L-Cystathionine. Reaction R13363. No gene is listed for this step.
8) L-Cystathionine => L-Homocysteine. L-Cystathionine + H2O <=> L-Homocysteine + Ammonia + Pyruvate (R01286, EC 4.4.1.13). Catalysed by cysteine-S-conjugate beta-lyase: patB (CFOUR_08445).
9) L-Homocysteine => L-Methionine. 5-Methyltetrahydropteroyltri-L-glutamate + L-Homocysteine <=> Tetrahydropteroyltri-L-glutamate + L-Methionine (R04405, EC 2.1.1.14). Catalysed by 5-methyltetrahydropteroyltriglutamate--homocysteine methyltransferase: metE (CFOUR_00135).

Glycolysis, core module involving three-carbon compounds (module M00002, complete in this genome)
1) Glycerone phosphate <=> D-Glyceraldehyde 3-phosphate. D-Glyceraldehyde 3-phosphate <=> Glycerone phosphate (R01015, EC 5.3.1.1). Catalysed by triosephosphate isomerase (TIM): tpiA (CFOUR_06090).
2) D-Glyceraldehyde 3-phosphate <=> 3-Phospho-D-glyceroyl phosphate. D-Glyceraldehyde 3-phosphate + Orthophosphate + NAD+ <=> 3-Phospho-D-glyceroyl phosphate + NADH + H+ (R01061, EC 1.2.1.12, 1.2.1.59). Catalysed by glyceraldehyde 3-phosphate dehydrogenase (phosphorylating): gap1 (CFOUR_03575), gap2 (CFOUR_06100); glyceraldehyde-3-phosphate dehydrogenase (NAD(P)+) (phosphorylating): CFOUR_10515. Alternatively: D-Glyceraldehyde 3-phosphate + Orthophosphate + NADP+ <=> 3-Phospho-D-glyceroyl phosphate + NADPH + H+ (R01063, EC 1.2.1.59). Catalysed by glyceraldehyde-3-phosphate dehydrogenase (NAD(P)+) (phosphorylating): CFOUR_10515.
3) 3-Phospho-D-glyceroyl phosphate <=> 3-Phospho-D-glycerate. ATP + 3-Phospho-D-glycerate <=> ADP + 3-Phospho-D-glyceroyl phosphate (R01512, EC 2.7.2.3). Catalysed by phosphoglycerate kinase: pgk (CFOUR_06095).
4) 3-Phospho-D-glycerate <=> 2-Phospho-D-glycerate. 2-Phospho-D-glycerate <=> 3-Phospho-D-glycerate (R01518, EC 5.4.2.11). Catalysed by 2,3-bisphosphoglycerate-dependent phosphoglycerate mutase: gpmA (CFOUR_01065).
5) 2-Phospho-D-glycerate <=> Phosphoenolpyruvate. 2-Phospho-D-glycerate <=> Phosphoenolpyruvate + H2O (R00658, EC 4.2.1.11). Catalysed by enolase 1/2/3: eno (CFOUR_08220).
6) Phosphoenolpyruvate => Pyruvate. ATP + Pyruvate <=> ADP + Phosphoenolpyruvate (R00200, EC 2.7.1.40). Catalysed by pyruvate kinase: pyk (CFOUR_07335).

Tryptophan biosynthesis, chorismate => tryptophan (module M00023, complete in this genome)
1) Chorismate => Anthranilate. Chorismate + Ammonia <=> Anthranilate + Pyruvate + H2O (R00985, EC 4.1.3.27). Catalysed by anthranilate synthase component I: trpE2 (CFOUR_11205); anthranilate synthase component II: phnB (CFOUR_11210). Alternatively: Chorismate + L-Glutamine <=> Anthranilate + Pyruvate + L-Glutamate (R00986, EC 4.1.3.27). Catalysed by anthranilate synthase component I: trpE2; anthranilate synthase component II: phnB.
2) Anthranilate => N-(5-Phospho-D-ribosyl)anthranilate. N-(5-Phospho-D-ribosyl)anthranilate + Diphosphate <=> Anthranilate + 5-Phospho-alpha-D-ribose 1-diphosphate (R01073, EC 2.4.2.18). Catalysed by anthranilate phosphoribosyltransferase: trpD (CFOUR_11215).
3) N-(5-Phospho-D-ribosyl)anthranilate <=> 1-(2-Carboxyphenylamino)-1-deoxy-D-ribulose 5-phosphate (R03509, EC 5.3.1.24). Catalysed by indole-3-glycerol phosphate synthase / phosphoribosylanthranilate isomerase: trpC2 (CFOUR_11220).
4) 1-(2-Carboxyphenylamino)-1-deoxy-D-ribulose 5-phosphate => Indoleglycerol phosphate. 1-(2-Carboxyphenylamino)-1-deoxy-D-ribulose 5-phosphate <=> Indoleglycerol phosphate + CO2 + H2O (R03508, EC 4.1.1.48). Catalysed by indole-3-glycerol phosphate synthase: trpC1 (CFOUR_07345); indole-3-glycerol phosphate synthase / phosphoribosylanthranilate isomerase: trpC2.
5) Indoleglycerol phosphate => L-Tryptophan. L-Serine + Indoleglycerol phosphate <=> L-Tryptophan + D-Glyceraldehyde 3-phosphate + H2O (R02722, EC 4.2.1.20). Catalysed by tryptophan synthase alpha chain: trpA (CFOUR_11230); tryptophan synthase beta chain: trpB (CFOUR_11225).

Ornithine biosynthesis, glutamate => ornithine (module M00028, complete in this genome)
1) L-Glutamate => N-Acetyl-L-glutamate. Acetyl-CoA + L-Glutamate <=> CoA + N-Acetyl-L-glutamate (R00259, EC 2.3.1.1). Catalysed by glutamate N-acetyltransferase / amino-acid N-acetyltransferase: argJ (CFOUR_05390); N-acetylglutamate synthase: CFOUR_09770.
2) N-Acetyl-L-glutamate => N-Acetyl-L-glutamate 5-phosphate. ATP + N-Acetyl-L-glutamate <=> ADP + N-Acetyl-L-glutamate 5-phosphate (R02649, EC 2.7.2.8). Catalysed by acetylglutamate kinase: argB (CFOUR_05395).
3) N-Acetyl-L-glutamate 5-phosphate => N-Acetyl-L-glutamate 5-semialdehyde. N-Acetyl-L-glutamate 5-semialdehyde + Orthophosphate + NADP+ <=> N-Acetyl-L-glutamate 5-phosphate + NADPH + H+ (R03443, EC 1.2.1.38). Catalysed by N-acetyl-gamma-glutamyl-phosphate reductase: argC (CFOUR_05385).
4) N-Acetyl-L-glutamate 5-semialdehyde => N-Acetylornithine. N-Acetylornithine + 2-Oxoglutarate <=> N-Acetyl-L-glutamate 5-semialdehyde + L-Glutamate (R02283, EC 2.6.1.11). Catalysed by acetylornithine/N-succinyldiaminopimelate aminotransferase: argD.
5) N-Acetylornithine => L-Ornithine. N-Acetylornithine + L-Glutamate <=> L-Ornithine + N-Acetyl-L-glutamate (R02282, EC 2.3.1.35). Catalysed by glutamate N-acetyltransferase / amino-acid N-acetyltransferase: argJ.

Pentose phosphate pathway, non-oxidative phase, fructose-6P => ribose-5P (module M00007, complete in this genome)
1) D-Fructose 6-phosphate + D-Glyceraldehyde 3-phosphate <=> D-Erythrose 4-phosphate + D-Xylulose 5-phosphate (R01067, EC 2.2.1.1). Catalysed by transketolase: tkt (CFOUR_06060).
2) D-Erythrose 4-phosphate + D-Fructose 6-phosphate <=> Sedoheptulose 7-phosphate + D-Glyceraldehyde 3-phosphate. Sedoheptulose 7-phosphate + D-Glyceraldehyde 3-phosphate <=> D-Erythrose 4-phosphate + D-Fructose 6-phosphate (R08575, EC 2.2.1.2). Catalysed by transaldolase: tal (CFOUR_06065).
3) Sedoheptulose 7-phosphate + D-Glyceraldehyde 3-phosphate <=> D-Ribose 5-phosphate + D-Xylulose 5-phosphate (R01641, EC 2.2.1.1). Catalysed by transketolase: tkt.
4) D-Xylulose 5-phosphate <=> D-Ribulose 5-phosphate. D-Ribulose 5-phosphate <=> D-Xylulose 5-phosphate (R01529, EC 5.1.3.1). Catalysed by ribulose-phosphate 3-epimerase: rpe (CFOUR_06150).
5) D-Ribulose 5-phosphate <=> D-Ribose 5-phosphate. D-Ribose 5-phosphate <=> D-Ribulose 5-phosphate (R01056, EC 5.3.1.6). Catalysed by ribose 5-phosphate isomerase B: rpiB (CFOUR_08785).

Citrate cycle, first carbon oxidation, oxaloacetate => 2-oxoglutarate (module M00010, complete in this genome)
1) Oxaloacetate + Acetyl-CoA => Citrate. Citrate + CoA <=> Acetyl-CoA + H2O + Oxaloacetate (R00351, EC 2.3.3.1). Catalysed by citrate synthase: gltA1 (CFOUR_03145).
2) Citrate => Isocitrate. Citrate <=> cis-Aconitate + H2O (R01325, EC 4.2.1.3). Catalysed by aconitate hydratase A / 2-methylisocitrate dehydratase: acn (CFOUR_05935). Then: Isocitrate <=> cis-Aconitate + H2O (R01900, EC 4.2.1.3). Catalysed by aconitate hydratase A / 2-methylisocitrate dehydratase: acn. Alternatively: Citrate <=> Isocitrate (R01324, EC 4.2.1.3). Catalysed by aconitate hydratase A / 2-methylisocitrate dehydratase: acn.
3) Isocitrate => 2-Oxoglutarate. Isocitrate + NADP+ <=> Oxalosuccinate + NADPH + H+ (R01899, EC 1.1.1.42). Catalysed by isocitrate dehydrogenase: icd (CFOUR_02225). Then: Oxalosuccinate <=> 2-Oxoglutarate + CO2 (R00268, EC 1.1.1.42). Catalysed by isocitrate dehydrogenase: icd. Alternatively: Isocitrate + NADP+ <=> 2-Oxoglutarate + CO2 + NADPH + H+ (R00267, EC 1.1.1.42). Catalysed by isocitrate dehydrogenase: icd.

Proline biosynthesis, glutamate => proline (module M00015, complete in this genome)
1) L-Glutamate => L-Glutamyl 5-phosphate. ATP + L-Glutamate <=> ADP + L-Glutamyl 5-phosphate (R00239, EC 2.7.2.11). Catalysed by glutamate 5-kinase: proB (CFOUR_08610).
2) L-Glutamyl 5-phosphate => L-Glutamate 5-semialdehyde. L-Glutamate 5-semialdehyde + Orthophosphate + NADP+ <=> L-Glutamyl 5-phosphate + NADPH + H+ (R03313, EC 1.2.1.41). Catalysed by glutamate-5-semialdehyde dehydrogenase: proA (CFOUR_08600).
3) L-Glutamate 5-semialdehyde => (S)-1-Pyrroline-5-carboxylate. L-Glutamate 5-semialdehyde <=> (S)-1-Pyrroline-5-carboxylate + H2O (R03314). Non-enzymatic.
4) (S)-1-Pyrroline-5-carboxylate => L-Proline. L-Proline + NADP+ <=> (S)-1-Pyrroline-5-carboxylate + NADPH + H+ (R01251, EC 1.5.1.2). Catalysed by pyrroline-5-carboxylate reductase: proC (CFOUR_01095).

Arginine biosynthesis, ornithine => arginine (module M00844, complete in this genome)
1) Carbamoyl phosphate + L-Ornithine => L-Citrulline. Carbamoyl phosphate + L-Ornithine <=> Orthophosphate + L-Citrulline (R01398, EC 2.1.3.3). Catalysed by ornithine carbamoyltransferase: argF (CFOUR_05405).
2) L-Citrulline + L-Aspartate => N-(L-Arginino)succinate. ATP + L-Citrulline + L-Aspartate <=> AMP + Diphosphate + N-(L-Arginino)succinate (R01954, EC 6.3.4.5). Catalysed by argininosuccinate synthase: argG (CFOUR_05415).
3) N-(L-Arginino)succinate => L-Arginine + Fumarate. N-(L-Arginino)succinate <=> Fumarate + L-Arginine (R01086, EC 4.3.2.1). Catalysed by argininosuccinate lyase: argH (CFOUR_05420).

Cysteine biosynthesis, serine => cysteine (module M00021, complete in this genome)
1) L-Serine => O-Acetyl-L-serine. L-Serine + Acetyl-CoA <=> O-Acetyl-L-serine + CoA (R00586, EC 2.3.1.30). Catalysed by serine O-acetyltransferase: cysE (CFOUR_09160).
2) O-Acetyl-L-serine + Hydrogen sulfide => L-Cysteine. O-Acetyl-L-serine + Hydrogen sulfide <=> L-Cysteine + Acetate (R00897, EC 2.5.1.47). Catalysed by cysteine synthase: cysK1 (CFOUR_09155).

Shikimate pathway, phosphoenolpyruvate + erythrose-4P => chorismate (module M00022, partly present)
1) Phosphoenolpyruvate + D-Erythrose 4-phosphate => 2-Dehydro-3-deoxy-D-arabino-heptonate 7-phosphate. Phosphoenolpyruvate + D-Erythrose 4-phosphate + H2O <=> 2-Dehydro-3-deoxy-D-arabino-heptonate 7-phosphate + Orthophosphate (R01826, EC 2.5.1.54). Catalysed by 3-deoxy-7-phosphoheptulonate synthase: aroG (CFOUR_07645).
2) 2-Dehydro-3-deoxy-D-arabino-heptonate 7-phosphate => 3-Dehydroquinate. 2-Dehydro-3-deoxy-D-arabino-heptonate 7-phosphate <=> 3-Dehydroquinate + Orthophosphate (R03083, EC 4.2.3.4). Catalysed by 3-dehydroquinate synthase: aroB (CFOUR_06285).
3) 3-Dehydroquinate => 3-Dehydroshikimate. 3-Dehydroquinate <=> 3-Dehydroshikimate + H2O (R03084, EC 4.2.1.10). Catalysed by 3-dehydroquinate dehydratase II: aroQ (CFOUR_06280).
4) 3-Dehydroshikimate => Shikimate. Reaction R02413. No gene is listed for this step.
5) Shikimate => Shikimate 3-phosphate. ATP + Shikimate <=> ADP + Shikimate 3-phosphate (R02412, EC 2.7.1.71). Catalysed by shikimate kinase: aroK (CFOUR_06290).
6) Shikimate 3-phosphate => 5-O-(1-Carboxyvinyl)-3-phosphoshikimate. Phosphoenolpyruvate + Shikimate 3-phosphate <=> Orthophosphate + 5-O-(1-Carboxyvinyl)-3-phosphoshikimate (R03460, EC 2.5.1.19). Catalysed by 3-phosphoshikimate 1-carboxyvinyltransferase: aroA (CFOUR_02610).
7) 5-O-(1-Carboxyvinyl)-3-phosphoshikimate => Chorismate. 5-O-(1-Carboxyvinyl)-3-phosphoshikimate <=> Chorismate + Orthophosphate (R01714, EC 4.2.3.5). Catalysed by chorismate synthase: aroC (CFOUR_06295).

Phenylalanine biosynthesis, chorismate => phenylpyruvate => phenylalanine (module M00024, partly present)
1) Chorismate <=> Prephenate (R01715, EC 5.4.99.5). Catalysed by chorismate mutase: CFOUR_03255.
2) Prephenate => Phenylpyruvate. Prephenate <=> Phenylpyruvate + H2O + CO2 (R01373, EC 4.2.1.51). Catalysed by prephenate dehydratase: pheA (CFOUR_10445).
3) Phenylpyruvate => L-Phenylalanine. L-Phenylalanine + 2-Oxoglutarate <=> Phenylpyruvate + L-Glutamate (R00694, EC 2.6.1.9). Catalysed by histidinol-phosphate aminotransferase: pat1 (CFOUR_03715), pat2 (CFOUR_10990).

Tyrosine biosynthesis, chorismate => HPP => tyrosine (module M00025, partly present)
1) Chorismate => Prephenate. Reaction R01715 (CFOUR_03255), as in step 1 of module M00024.
2) Prephenate => 3-(4-Hydroxyphenyl)pyruvate. Prephenate + NAD+ <=> 3-(4-Hydroxyphenyl)pyruvate + CO2 + NADH + H+ (R01728, EC 1.3.1.12). Catalysed by prephenate dehydrogenase: CFOUR_00545.
3) 3-(4-Hydroxyphenyl)pyruvate => L-Tyrosine. L-Tyrosine + 2-Oxoglutarate <=> 3-(4-Hydroxyphenyl)pyruvate + L-Glutamate (R00734, EC 2.6.1.9). Catalysed by histidinol-phosphate aminotransferase: pat1, pat2.

Isoleucine biosynthesis, pyruvate => 2-oxobutanoate (module M00535, partly present)
1) Pyruvate => (R)-2-Methylmalate. Reaction R07399. No gene is listed for this step.
2) (R)-2-Methylmalate => 2-Methylmaleate. (R)-2-Methylmalate <=> 2-Methylmaleate + H2O (R03896, EC 4.2.1.35). Catalysed by 3-isopropylmalate/(R)-2-methylmalate dehydratase large subunit: leuC (CFOUR_05120); 3-isopropylmalate/(R)-2-methylmalate dehydratase small subunit: leuD (CFOUR_05125).
3) 2-Methylmaleate => D-erythro-3-Methylmalate. 2-Methylmaleate + H2O <=> D-erythro-3-Methylmalate (R03898, EC 4.2.1.35). Catalysed by 3-isopropylmalate/(R)-2-methylmalate dehydratase large subunit: leuC; 3-isopropylmalate/(R)-2-methylmalate dehydratase small subunit: leuD.
4) D-erythro-3-Methylmalate => 2-Oxobutanoate. 2-Oxobutanoate + CO2 + NADH + H+ <=> D-erythro-3-Methylmalate + NAD+ (R00994, EC 1.1.1.85). Catalysed by 3-isopropylmalate dehydrogenase: leuB (CFOUR_04995).

Cysteine biosynthesis, methionine => cysteine (module M00609, partly present)
1) L-Methionine => S-Adenosyl-L-methionine. Orthophosphate + Diphosphate + S-Adenosyl-L-methionine <=> ATP + L-Methionine + H2O (R00177, EC 2.5.1.6). Catalysed by S-adenosylmethionine synthetase: metK (CFOUR_06190).
2) S-Adenosyl-L-methionine => S-Adenosyl-L-homocysteine. Reaction R10404. No gene is listed for this step.
3) S-Adenosyl-L-homocysteine => S-Ribosyl-L-homocysteine. S-Adenosyl-L-homocysteine + H2O <=> S-Ribosyl-L-homocysteine + Adenine (R00194, EC 3.2.2.9). Catalysed by adenosylhomocysteine nucleosidase: mtnN (CFOUR_09995).
4) S-Ribosyl-L-homocysteine => L-Homocysteine. S-Ribosyl-L-homocysteine <=> (S)-4,5-Dihydroxypentane-2,3-dione + L-Homocysteine (R01291, EC 4.4.1.21). Catalysed by S-ribosylhomocysteine lyase: luxS (CFOUR_03910).
5) L-Homocysteine => L-Cystathionine. Reaction R10305. No gene is listed for this step.
6) L-Cystathionine => L-Cysteine. Reaction R01001. No gene is listed for this step.

Serine biosynthesis, glycerate-3P => serine (module M00020, partly present)
1) 3-Phospho-D-glycerate <=> 3-Phosphonooxypyruvate. 3-Phospho-D-glycerate + NAD+ <=> 3-Phosphonooxypyruvate + NADH + H+ (R01513, EC 1.1.1.95). Catalysed by D-3-phosphoglycerate dehydrogenase / 2-oxoglutarate reductase: serA (CFOUR_04990).
2) 3-Phosphonooxypyruvate <=> O-Phospho-L-serine. O-Phospho-L-serine + 2-Oxoglutarate <=> 3-Phosphonooxypyruvate + L-Glutamate (R04173, EC 2.6.1.52). Catalysed by phosphoserine aminotransferase: serC (CFOUR_03140).
3) O-Phospho-L-serine => L-Serine. Reaction R00582. No gene is listed for this step.

Formaldehyde assimilation, ribulose monophosphate pathway (module M00345, partly present)
1) D-Ribulose 5-phosphate + Formaldehyde <=> D-arabino-Hex-3-ulose 6-phosphate. Reaction R05338. No gene is listed for this step.
2) D-arabino-Hex-3-ulose 6-phosphate <=> D-Fructose 6-phosphate. Reaction R05339. No gene is listed for this step.
3) D-Fructose 6-phosphate <=> D-Fructose 1,6-bisphosphate. ATP + D-Fructose 6-phosphate <=> ADP + D-Fructose 1,6-bisphosphate (R00756, EC 2.7.1.11). Catalysed by ATP-dependent phosphofructokinase / diphosphate-dependent phosphofructokinase: pfkA (CFOUR_04900).
4) D-Fructose 1,6-bisphosphate <=> D-Glyceraldehyde 3-phosphate. D-Fructose 1,6-bisphosphate <=> Glycerone phosphate + D-Glyceraldehyde 3-phosphate (R01068, EC 4.1.2.13). Catalysed by fructose-bisphosphate aldolase, class I: fda (CFOUR_10520); fructose-bisphosphate aldolase, class II: fba (CFOUR_09865).

Further reactions
  L-Threonine => 2-Oxobutanoate. L-Threonine <=> 2-Oxobutanoate + Ammonia (R00996, EC 4.3.1.19). Catalysed by threonine dehydratase: ilvA (CFOUR_07435).
  O-Phospho-L-homoserine => L-Threonine. O-Phospho-L-homoserine + H2O <=> L-Threonine + Orthophosphate (R01466, EC 4.2.3.1). Catalysed by threonine synthase: thrC (CFOUR_07850).
  L-Arogenate => L-Phenylalanine. L-Arogenate <=> L-Phenylalanine + H2O + CO2 (R00691, EC 4.2.1.51). Catalysed by prephenate dehydratase: pheA.
  D-Ribose 5-phosphate => 5-Phospho-alpha-D-ribose 1-diphosphate. ATP + D-Ribose 5-phosphate <=> AMP + 5-Phospho-alpha-D-ribose 1-diphosphate (R01049, EC 2.7.6.1). Catalysed by ribose-phosphate pyrophosphokinase: prs (CFOUR_03730).
  N-(5'-Phospho-D-1'-ribulosylformimino)-5-amino-1-(5''-phospho-D-ribosyl)-4-imidazolecarboxamide => D-erythro-1-(Imidazol-4-yl)glycerol 3-phosphate. N-(5'-Phospho-D-1'-ribulosylformimino)-5-amino-1-(5''-phospho-D-ribosyl)-4-imidazolecarboxamide + L-Glutamine <=> D-erythro-1-(Imidazol-4-yl)glycerol 3-phosphate + 1-(5'-Phosphoribosyl)-5-amino-4-imidazolecarboxamide + L-Glutamate (R04558, EC 4.3.2.10). Catalysed by imidazole glycerol-phosphate synthase subunit HisH: hisH (CFOUR_07360).
  3-(Imidazol-4-yl)-2-oxopropyl phosphate => L-Histidinol phosphate. L-Histidinol phosphate + 2-Oxoglutarate <=> 3-(Imidazol-4-yl)-2-oxopropyl phosphate + L-Glutamate (R03243, EC 2.6.1.9). Catalysed by histidinol-phosphate aminotransferase: pat1, pat2.
  Pyruvate => Oxaloacetate. ATP + Pyruvate + HCO3- <=> ADP + Orthophosphate + Oxaloacetate (R00344, EC 6.4.1.1). Catalysed by pyruvate carboxylase: cfiB (CFOUR_02355).
  3-Methyl-2-oxobutanoic acid => alpha-Isopropylmalate. alpha-Isopropylmalate + CoA <=> Acetyl-CoA + 3-Methyl-2-oxobutanoic acid + H2O (R01213, EC 2.3.3.13). Catalysed by 2-isopropylmalate synthase: leuA (CFOUR_00665).
  alpha-Isopropylmalate => (2R,3S)-3-Isopropylmalate. (2R,3S)-3-Isopropylmalate <=> alpha-Isopropylmalate (R10170, EC 4.2.1.33). Catalysed by 3-isopropylmalate/(R)-2-methylmalate dehydratase large subunit: leuC; 3-isopropylmalate/(R)-2-methylmalate dehydratase small subunit: leuD.
  (2R,3S)-3-Isopropylmalate => 4-Methyl-2-oxopentanoate. (2R,3S)-3-Isopropylmalate + NAD+ <=> 4-Methyl-2-oxopentanoate + CO2 + NADH + H+ (R10052, EC 1.1.1.85). Catalysed by 3-isopropylmalate dehydrogenase: leuB.
  L-Aspartate => L-Asparagine. ATP + L-Aspartate + L-Glutamine + H2O <=> AMP + Diphosphate + L-Asparagine + L-Glutamate (R00578, EC 6.3.5.4). Catalysed by asparagine synthase (glutamine-hydrolysing): asnB (CFOUR_07715).
  L-Glutamate => L-Glutamine. ATP + L-Glutamate + Ammonia <=> ADP + Orthophosphate + L-Glutamine (R00253, EC 6.3.1.2). Catalysed by glutamine synthetase: glnA1 (CFOUR_07800), glnA2 (CFOUR_07865).
  Glycine <=> L-Serine. 5,10-Methylenetetrahydrofolate + Glycine + H2O <=> Tetrahydrofolate + L-Serine (R00945, EC 2.1.2.1). Catalysed by glycine hydroxymethyltransferase: glyA1 (CFOUR_03960).
  L-Serine => Pyruvate. L-Serine <=> Pyruvate + Ammonia (R00220, EC 4.3.1.17, 4.3.1.19). Catalysed by L-serine dehydratase: sdaB (CFOUR_06345); threonine dehydratase: ilvA.
  2-Oxoglutarate <=> L-Glutamate. L-Alanine + 2-Oxoglutarate <=> Pyruvate + L-Glutamate (R00258, EC 2.6.1.2). Catalysed by alanine-synthesizing transaminase: alaA (CFOUR_10090).
  (S)-1-Pyrroline-5-carboxylate => L-Proline. L-Proline + NAD+ <=> (S)-1-Pyrroline-5-carboxylate + NADH + H+ (R01248, EC 1.5.1.2). Catalysed by pyrroline-5-carboxylate reductase: proC.
  O-Phospho-L-serine => L-Cysteine. O-Phospho-L-serine + Hydrogen sulfide <=> L-Cysteine + Orthophosphate (R07274, EC 2.5.1.47). Catalysed by cysteine synthase: cysK1.
  L-Histidinol => L-Histidine. L-Histidinol + 2 NAD+ + H2O <=> L-Histidine + 2 NADH + 2 H+ (R01158, EC 1.1.1.23). Catalysed by histidinol dehydrogenase: hisD (CFOUR_04490).
  L-Leucine <=> 4-Methyl-2-oxopentanoate. L-Leucine + 2-Oxoglutarate <=> 4-Methyl-2-oxopentanoate + L-Glutamate (R01090, EC 2.6.1.42). Catalysed by branched-chain amino acid aminotransferase: ilvE.

Modules complete in this genome
  Valine/isoleucine biosynthesis, pyruvate => valine / 2-oxobutanoate => isoleucine (M00019)
  Cysteine biosynthesis, serine => cysteine (M00021)
  Tryptophan biosynthesis, chorismate => tryptophan (M00023)
  Ornithine biosynthesis, glutamate => ornithine (M00028)
  Citrate cycle, first carbon oxidation, oxaloacetate => 2-oxoglutarate (M00010)
  Glycolysis, core module involving three-carbon compounds (M00002)
  PRPP biosynthesis, ribose-5P => PRPP (M00005)
  Pentose phosphate pathway, non-oxidative phase, fructose-6P => ribose-5P (M00007)
  Proline biosynthesis, glutamate => proline (M00015)
  Lysine biosynthesis, succinyl-DAP pathway, aspartate => lysine (M00016)
  Methionine biosynthesis, aspartate => homoserine => methionine (M00017)
  Threonine biosynthesis, aspartate => homoserine => threonine (M00018)
  Isoleucine biosynthesis, threonine => 2-oxobutanoate => isoleucine (M00570)
  Leucine biosynthesis, 2-oxoisovalerate => 2-oxoisocaproate (M00432)
  Arginine biosynthesis, ornithine => arginine (M00844)
